Pathway: Biosynthesis of nucleotide sugars - Mycobacterium lacus
KEGG pathway mlj01250
Organism: Mycobacterium lacus (Prokaryotes > Bacteria > Actinomycetota > Mycobacterium)
The steps and any description are KEGG's general ones. This genome's genes are matched to them by orthology.
Only part of this genome's gene assignments is listed here.
Class: Pathway map

UDP-MurNAc biosynthesis, Fru-6P => UDP-MurNAc (module M00995, complete in this genome):
(1) D-Fructose 6-phosphate => D-Glucosamine 6-phosphate. L-Glutamine + D-Fructose 6-phosphate <=> L-Glutamate + D-Glucosamine 6-phosphate (R00768, EC 2.6.1.16). Catalysed by glutamine---fructose-6-phosphate transaminase (isomerizing): glmS (MLAC_33770).
(2) D-Glucosamine 6-phosphate => alpha-D-Glucosamine 1-phosphate. alpha-D-Glucosamine 1-phosphate <=> D-Glucosamine 6-phosphate (R02060, EC 5.4.2.10). Catalysed by phosphoglucosamine mutase: glmM (MLAC_33820).
(3) alpha-D-Glucosamine 1-phosphate => N-Acetyl-alpha-D-glucosamine 1-phosphate. Acetyl-CoA + alpha-D-Glucosamine 1-phosphate <=> CoA + N-Acetyl-alpha-D-glucosamine 1-phosphate (R05332, EC 2.3.1.157). Catalysed by bifunctional UDP-N-acetylglucosamine pyrophosphorylase / glucosamine-1-phosphate N-acetyltransferase: glmU (MLAC_31350).
(4) N-Acetyl-alpha-D-glucosamine 1-phosphate => UDP-N-acetyl-alpha-D-glucosamine. UTP + N-Acetyl-alpha-D-glucosamine 1-phosphate <=> Diphosphate + UDP-N-acetyl-alpha-D-glucosamine (R00416, EC 2.7.7.23). Catalysed by bifunctional UDP-N-acetylglucosamine pyrophosphorylase / glucosamine-1-phosphate N-acetyltransferase: glmU.
(5) UDP-N-acetyl-alpha-D-glucosamine => UDP-N-acetyl-3-(1-carboxyvinyl)-D-glucosamine. Phosphoenolpyruvate + UDP-N-acetyl-alpha-D-glucosamine <=> UDP-N-acetyl-3-(1-carboxyvinyl)-D-glucosamine + Orthophosphate (R00660, EC 2.5.1.7). Catalysed by UDP-N-acetylglucosamine 1-carboxyvinyltransferase: murA (MLAC_09830).
(6) UDP-N-acetyl-3-(1-carboxyvinyl)-D-glucosamine => UDP-N-acetylmuramate. UDP-N-acetylmuramate + NAD+ <=> UDP-N-acetyl-3-(1-carboxyvinyl)-D-glucosamine + NADH + H+ (R03191, EC 1.3.1.98). Catalysed by UDP-N-acetylmuramate dehydrogenase: murB (MLAC_36760). Alternatively: UDP-N-acetylmuramate + NADP+ <=> UDP-N-acetyl-3-(1-carboxyvinyl)-D-glucosamine + NADPH + H+ (R03192, EC 1.3.1.98). Catalysed by UDP-N-acetylmuramate dehydrogenase: murB.

UDP-Glc biosynthesis, Glc => UDP-Glc (module M00549, complete in this genome):
(1) alpha-D-Glucose => alpha-D-Glucose 6-phosphate. ATP + alpha-D-Glucose <=> ADP + alpha-D-Glucose 6-phosphate (R01786, EC 2.7.1.2). Catalysed by glucokinase: MLAC_35240. Alternatively: Polyphosphate + alpha-D-Glucose <=> Polyphosphate + alpha-D-Glucose 6-phosphate (R02189, EC 2.7.1.63). Catalysed by polyphosphate glucokinase: ppgK (MLAC_26320).
(2) alpha-D-Glucose 6-phosphate => D-Glucose 1-phosphate. D-Glucose 1-phosphate <=> alpha-D-Glucose 6-phosphate (R00959, EC 5.4.2.2). Catalysed by phosphoglucomutase: pgmA (MLAC_30220).
(3) D-Glucose 1-phosphate => UDP-glucose. UTP + D-Glucose 1-phosphate <=> Diphosphate + UDP-glucose (R00289, EC 2.7.7.9). Catalysed by UTP--glucose-1-phosphate uridylyltransferase: galU (MLAC_31710).

dTDP-L-Rha biosynthesis, Glc-1P => dTDP-L-Rha (module M00793, complete in this genome):
(1) D-Glucose 1-phosphate => dTDP-glucose. dTTP + D-Glucose 1-phosphate <=> Diphosphate + dTDP-glucose (R02328, EC 2.7.7.24). Catalysed by glucose-1-phosphate thymidylyltransferase: rmlA (MLAC_38520).
(2) dTDP-glucose => dTDP-4-oxo-6-deoxy-D-glucose. dTDP-glucose <=> dTDP-4-oxo-6-deoxy-D-glucose + H2O (R06513, EC 4.2.1.46). Catalysed by dTDP-glucose 4,6-dehydratase: rmlB (MLAC_34080).
(3) dTDP-4-oxo-6-deoxy-D-glucose <=> dTDP-4-dehydro-beta-L-rhamnose (R06514, EC 5.1.3.13). Catalysed by dTDP-4-dehydrorhamnose 3,5-epimerase: rmlC (MLAC_34090).
(4) dTDP-4-dehydro-beta-L-rhamnose => dTDP-L-rhamnose. dTDP-L-rhamnose + NADP+ <=> dTDP-4-dehydro-beta-L-rhamnose + NADPH + H+ (R02777, EC 1.1.1.133). Catalysed by dTDP-4-dehydrorhamnose reductase: rmlD (MLAC_04440).

GDP-Man biosynthesis, Fru-6P => GDP-Man (module M01000, complete in this genome):
(1) D-Fructose 6-phosphate <=> D-Mannose 6-phosphate. D-Mannose 6-phosphate <=> D-Fructose 6-phosphate (R00772, EC 5.3.1.8). Catalysed by mannose-6-phosphate isomerase: manA (MLAC_04570).
(2) D-Mannose 6-phosphate <=> D-Mannose 1-phosphate (R01818, EC 5.4.2.8). Catalysed by phosphomannomutase: manB (MLAC_04550), pmmB (MLAC_32760).
(3) D-Mannose 1-phosphate => GDP-mannose. GTP + D-Mannose 1-phosphate <=> Diphosphate + GDP-mannose (R00885, EC 2.7.7.13). Catalysed by mannose-1-phosphate guanylyltransferase: rmlA2 (MLAC_04460).

UDP-Gal biosynthesis, Gal => UDP-Gal (module M00554, complete in this genome):
(1) alpha-D-Galactose => alpha-D-Galactose 1-phosphate. ATP + alpha-D-Galactose <=> ADP + alpha-D-Galactose 1-phosphate (R01092, EC 2.7.1.6). Catalysed by galactokinase: galK (MLAC_35740).
(2) alpha-D-Galactose 1-phosphate => UDP-alpha-D-galactose. UDP-glucose + alpha-D-Galactose 1-phosphate <=> D-Glucose 1-phosphate + UDP-alpha-D-galactose (R00955, EC 2.7.7.12). Catalysed by UDPglucose--hexose-1-phosphate uridylyltransferase: galT (MLAC_35750).

UDP-Galf biosynthesis, UDP-Glc => UDP-Galf (module M01004, complete in this genome):
(1) UDP-glucose <=> UDP-alpha-D-galactose (R00291, EC 5.1.3.2). Catalysed by UDP-glucose 4-epimerase: rmlB2 (MLAC_00650), MLAC_36530, galE1 (MLAC_46620).
(2) UDP-alpha-D-galactose <=> UDP-alpha-D-galactofuranose (R00505, EC 5.4.99.9). Catalysed by UDP-galactopyranose mutase: glf (MLAC_44170).

Further reactions:
Sedoheptulose 7-phosphate <=> D-glycero-beta-D-manno-Heptose 7-phosphate (R05645, EC 5.3.1.28). Catalysed by D-sedoheptulose 7-phosphate isomerase: gmhA (MLAC_27850).
Sedoheptulose 7-phosphate <=> D-glycero-alpha-D-manno-Heptose 7-phosphate (R09769, EC 5.3.1.28). Catalysed by D-sedoheptulose 7-phosphate isomerase: gmhA.
UDP-glucose => UDP-glucuronate. UDP-glucose + H2O + 2 NAD+ <=> UDP-glucuronate + 2 NADH + 2 H+ (R00286, EC 1.1.1.22). Catalysed by UDPglucose 6-dehydrogenase: udgA (MLAC_38590).
D-Glucose 1-phosphate => ADP-glucose. ATP + D-Glucose 1-phosphate <=> Diphosphate + ADP-glucose (R00948, EC 2.7.7.27). Catalysed by glucose-1-phosphate adenylyltransferase: glgC (MLAC_08420).
dTDP-6-deoxy-beta-L-talose <=> dTDP-L-rhamnose (R10279, EC 5.1.3.25). Catalysed by dTDP-L-rhamnose 4-epimerase: galE3 (MLAC_36170).
alpha-D-Glucose 6-phosphate <=> D-Fructose 6-phosphate (R13199, EC 5.3.1.9). Catalysed by glucose-6-phosphate isomerase: pgi (MLAC_32120).
UDP-L-arabinose <=> UDP-L-arabinofuranose (R09009, EC 5.4.99.9). Catalysed by UDP-galactopyranose mutase: glf.

Modules complete in this genome:
UDP-Glc biosynthesis, Glc => UDP-Glc (M00549)
UDP-Gal biosynthesis, Gal => UDP-Gal (M00554)
dTDP-L-Rha biosynthesis, Glc-1P => dTDP-L-Rha (M00793)
UDP-GlcNAc biosynthesis, prokaryotes, Fru-6P => UDP-GlcNAc (M00909)
UDP-MurNAc biosynthesis, Fru-6P => UDP-MurNAc (M00995)
UDP-Galf biosynthesis, UDP-Glc => UDP-Galf (M01004)
GDP-Man biosynthesis, Fru-6P => GDP-Man (M01000)
